Ubiquinone and other terpenoid-quinone biosynthesis in Clostridium sp. C105KSO15
Subsystem of 1776047.0 (lanl/friendlyNets), a genome-scale metabolic model of Clostridium sp. C105KSO15. It holds 11 reactions and 7 genes.
The model file names no subsystems; reactions are grouped by the subsystem or pathway that their identifiers have in BiGG, VMH, KEGG or MetaCyc, so a group may be only a fragment of its pathway.

- 2-Oxoglutarate + L-Tyrosine <-> L-Glutamate + p-hydroxyphenylpyruvate in the cytosol. L-Tyrosine:2-oxoglutarate aminotransferase (EC 2.6.1.1, 2.6.1.5, 2.6.1.57), encoded by WP_089992606.1 or WP_089992603.1 or WP_089992603.1 or WP_089987473.1 or WP_038284215.1 or WP_089993894.1 or WP_089992603.1 or WP_089993679.1 or WP_089995381.1.
- Chorismate -> 4-Hydroxybenzoate + Pyruvate in the cytosol. chorismate pyruvate-lyase (4-hydroxybenzoate-forming) (EC 4.1.3.40), no gene assigned.
- 4-Hydroxybenzoate + Farnesylfarnesylgeraniol -> 3-Octaprenyl-4-hydroxybenzoate + PPi + H+ in the cytosol. all-trans-octaprenyl-diphosphate:4-hydroxybenzoate 3-octaprenyltransferase (EC 2.5.1.-, 2.5.1.39), no gene assigned.
- Chorismate -> Isochorismate in the cytosol. Chorismate hydroxymutase (EC 5.4.4.2, 5.4.99.6), no gene assigned.
- 2-Oxoglutarate + H+ + Isochorismate -> CO2 + 2-Succinyl-5-enolpyruvyl-6-hydroxy-3-cyclohexene-1-carboxylate in the cytosol. 2-succinyl-5-enolpyruvyl-6-hydroxy-3-cyclohexene-1-carboxylate synthase (EC 2.2.1.9), no gene assigned.
- 2-Succinyl-5-enolpyruvyl-6-hydroxy-3-cyclohexene-1-carboxylate -> SHCHC + Pyruvate in the cytosol. 2-succinyl-6-hydroxy-2,4-cyclohexadiene-1-carboxylate synthase (EC 4.2.99.20), no gene assigned.
- SHCHC -> H2O + Succinylbenzoate in the cytosol. (1R,6R)-6-hydroxy-2-succinylcyclohexa-2,4-diene-1-carboxylate hydrolyase (2-succinylbenzoate-forming) (EC 4.2.1.113), no gene assigned.
- Succinylbenzoate + ATP + CoA -> PPi + AMP + H+ + Succinylbenzoyl-CoA in the cytosol. O-Succinylbenzoate:CoA ligase (AMP-forming) (EC 6.2.1.26), no gene assigned.
- 2-Octaprenyl-6-methoxyphenol + NADPH + O2 -> H2O + NADP + H+ + 2-Octaprenyl-6-methoxy-1,4-benzoquinone in the cytosol. rxn03396 (EC 1.14.13.-), no gene assigned.
- 2-Octaprenyl-6-methoxy-1,4-benzoquinone + S-Adenosyl-L-methionine -> 2-Octaprenyl-3-methyl-6-methoxy-1,4-benzoquinone + S-Adenosyl-homocysteine + H+ in the cytosol. rxn03397_c0 (EC 2.1.1.201), no gene assigned.
- NADPH + O2 + H+ + 2-Octaprenyl-3-methyl-6-methoxy-1,4-benzoquinone -> 2-Octaprenyl-3-methyl-5-hydroxy-6-methoxy-1,4-benzoquinone + H2O + NADP in the cytosol. 2-Octaprenyl-3-methyl-6-methoxy-1,4-benzoquinone ,NADPH2:oxygen oxidoreductase (EC 1.14.13.-), no gene assigned.

Genes: WP_089992606.1, WP_089992603.1, WP_089987473.1, WP_038284215.1, WP_089993894.1, WP_089993679.1, WP_089995381.1